Path2Models BMID000000141537: Selenocompound metabolism
Organism: Penicillium chrysogenum (strain ATCC 28089 / DSM 1075 / Wisconsin 54-1255)
9 reactions and 8 genes.
The model assigns no subsystems; reactions are grouped by the KEGG pathway of their KEGG reaction, so a group may be only a fragment of its pathway. Arrows are two-way because the pipeline did not curate directions.

- 2 H(+) + 3 H2O + 3 NADP(+) + hydrogen selenide ⇌ 5 H(+) + selenous acid + 3 NADPH in the intracellular. Hydrogen selenide:NADP+ oxidoreductase (EC 1.8.1.2, 1.8.1.9), encoded by Pc22g02940. KEGG R03596.
- NH4(+) + 2-oxobutanoate + methylselenol ⇌ L-selenomethionine + H2O in the intracellular. Selenomethionine methanethiol-lyase (deaminating) (EC 4.4.1.1, 4.4.1.11), encoded by Pc21g05430. KEGG R04770.
- diphosphate(3-) + AMP + Sem-tRNA(Met) ⇌ L-selenomethionine + ATP + tRNA(Met) in the intracellular. Selenomethionine:tRNAMet ligase (AMP-forming) (EC 6.1.1.10), encoded by Pc13g07310 or Pc16g02040. KEGG R04773.
- 5 H(+) + L-selenomethionine + tetrahydropteroyltri-L-glutamate(4-) ⇌ 5 H(+) + selenohomocysteine + 5-methyltetrahydropteroyltri-L-glutamate(4-) in the intracellular. 5-methyltetrahydropteroyltri-L-glutamate:L-selenohomocysteine Se-methyltransferase (EC 2.1.1.13, 2.1.1.14), encoded by Pc22g18630. KEGG R09365.
- 2 H(+) + NH4(+) + pyruvate + selenohomocysteine ⇌ 2 H(+) + L-selenocystathionine + H2O in the intracellular. Selenocystathionine L-homocysteine-lyase (deaminating) (EC 4.4.1.8), encoded by Pc13g06020. KEGG R04941.
- H(+) + O-phosphonato-L-homoserine(2-) + L-selenocysteine zwitterion ⇌ H(+) + L-selenocystathionine + phosphate in the intracellular. O-phosphorylhomoserine:selenocysteine Se-(3-amino-3-carboxypropyl)transferase (EC 2.5.1.-, 2.5.1.48), encoded by Pc20g08350. KEGG R04944.
- H(+) + L-selenocystathionine + succinate(2-) ⇌ L-selenocysteine zwitterion + O-succinyl-L-homoserinate(1-) in the intracellular. O4-succinyl-L-homoserine:L-selenocysteine Se-(3-amino-3-carboxypropyl)transferase (EC 2.5.1.48), encoded by Pc20g08350. KEGG R04946.
- 2 H(+) + selenic acid + ATP ⇌ 2 H(+) + diphosphate(3-) + adenosine 5'-phosphoselenate in the intracellular. ATP:selenate adenylyltransferase (EC 2.7.7.4), encoded by Pc20g07710. KEGG R04929.
- 2 H2O + 2 NADP(+) + methylselenol ⇌ 2 H(+) + Methylselenic acid + 2 NADPH in the intracellular. methaneselenol:NADP+ oxidoreductase (EC 1.8.1.9), encoded by Pc22g02940. KEGG R09372.

Genes: Pc22g02940, Pc13g07310, Pc16g02040, Pc21g05430, Pc20g08350, Pc20g07710, Pc13g06020, Pc22g18630